D-Glutamine and D-glutamate metabolism in Enorma massiliensis (metagenomic species pangenome msp_0562)
Subsystem of Gut microbiome atlas model msp_0562, a genome-scale metabolic model of Enorma massiliensis (metagenomic species pangenome msp_0562). It holds 3 reactions.
The model file names no subsystems; reactions are grouped by the subsystem or pathway that their identifiers have in BiGG, VMH, KEGG or MetaCyc, so a group may be only a fragment of its pathway.

1. L-Glutamate racemase (rxn00193), EC 5.1.1.3
   L-Glutamate ⇌ D-Glutamate  (cytosol)

2. UDP-N-acetylmuramoyl-L-alanine:D-glutamate ligase(ADP-forming) (rxn02008), EC 6.3.2.9
   ATP + D-Glutamate + UDP-N-acetylmuramoyl-L-alanine → ADP + Phosphate + H+ + UDP-N-acetylmuramoyl-L-alanyl-D-glutamate  (cytosol)

3. UDP-N-acetylmuramate:L-alanine ligase (ADP-forming) (rxn02286), EC 6.3.2.8
   ATP + L-Alanine + UDP-MurNAc → ADP + Phosphate + H+ + UDP-N-acetylmuramoyl-L-alanine  (cytosol)